Dioxin degradation in Leptospira interrogans serogroup Icterohaemorrhagiae serovar copenhageni (strain Fiocruz L1-130)
Subsystem of Path2Models BMID000000140361, a genome-scale metabolic model of Leptospira interrogans serogroup Icterohaemorrhagiae serovar copenhageni (strain Fiocruz L1-130). It holds 7 reactions and 3 genes.
The model assigns no subsystems; reactions are grouped by the KEGG pathway of their KEGG reaction, so a group may be only a fragment of its pathway. Arrows are two-way because the pipeline did not curate directions.

1. biphenyl,NADH2:oxygen oxidoreductase (2,3-hydroxylating) (MNXR6788_i), EC 1.14.12.18
   H(+) + NADH(2-) + biphenyl + dioxygen <-> (1S,2R)-3-phenylcyclohexa-3,5-diene-1,2-diol + NAD(+)  (intracellular)
   Genes: LIC_RS03270 [LIC10633]

2. biphenyl,NADH:oxygen oxidoreductase (2,3-hydroxylating) (MNXR15995_i), EC 1.14.12.18
   H(+) + biphenyl + dioxygen + NADPH <-> (1S,2R)-3-phenylcyclohexa-3,5-diene-1,2-diol + NADP(+)  (intracellular)
   Genes: LIC_RS03270 [LIC10633]

3. R05262 (MNXR15994_i), EC 1.14.12.18
   H(+) + dioxygen + NADPH + 4-chlorobiphenyl <-> NADP(+) + (1S,2R)-3-(4-chlorophenyl)cyclohexa-3,5-diene-1,2-diol  (intracellular)
   Genes: LIC_RS03270 [LIC10633]

4. biphenyl,NADH:oxygen oxidoreductase (2,3-hydroxylating) (MNXR15993_i), EC 1.14.12.18
   H(+) + NADH(2-) + dioxygen + 4-chlorobiphenyl <-> (1S,2R)-3-(4-chlorophenyl)cyclohexa-3,5-diene-1,2-diol + NAD(+)  (intracellular)
   Genes: LIC_RS03270 [LIC10633]

5. acetaldehyde:NAD+ oxidoreductase (CoA-acetylating) (MNXR353_i), EC 1.2.1.10
   H(+) + NADH(2-) + acetyl-CoA(4-) <-> CoA + acetaldehyde + NAD(+)  (intracellular)
   Genes: MetaCyc_GHQI_2753_MONOMER

6. R03966 (MNXR59574_i), EC 5.3.2.-, 5.3.2.6
   (3E)-2-oxohex-3-enedioate <-> (3E)-2-oxohex-3-enedioate  (intracellular)
   Genes: LIC_RS08115 [LIC11585]

7. 4-Oxalocrotonate carboxy-lyase (MNXR59375_i), EC 4.1.1.77
   H(+) + (3E)-2-oxohex-3-enedioate <-> CO(2) + 2-Hydroxy-2,4-pentadienoate  (intracellular)

Genes: LIC_RS08115, LIC_RS03270, MetaCyc_GHQI_2753_MONOMER